A KEGG organism pathway
Organism: Bacillus thuringiensis serovar finitimus YBT-020 (Prokaryotes > Bacteria > Bacilli > Bacillus)
The steps and any description are KEGG's general ones. This genome's genes are matched to them by orthology.

## Reactions
L-Tyrosine => L-Tyrosyl-tRNA(Tyr). ATP + L-Tyrosine + tRNA(Tyr) <=> AMP + Diphosphate + L-Tyrosyl-tRNA(Tyr) (R02918, EC 6.1.1.1). Catalysed by tyrosyl-tRNA synthetase: YBT020_22940, YBT020_25210.
L-Alanine => L-Alanyl-tRNA. ATP + L-Alanine + tRNA(Ala) <=> AMP + Diphosphate + L-Alanyl-tRNA (R03038, EC 6.1.1.7). Catalysed by alanyl-tRNA synthetase: YBT020_17760, alaS (YBT020_21620).
L-Arginine => L-Arginyl-tRNA(Arg). ATP + L-Arginine + tRNA(Arg) <=> AMP + Diphosphate + L-Arginyl-tRNA(Arg) (R03646, EC 6.1.1.19). Catalysed by arginyl-tRNA synthetase: YBT020_11220, argS (YBT020_26750).
L-Aspartate => L-Aspartyl-tRNA(Asn). ATP + L-Aspartate + tRNA(Asn) <=> AMP + Diphosphate + L-Aspartyl-tRNA(Asn) (R03647, EC 6.1.1.23). Catalysed by nondiscriminating aspartyl-tRNA synthetase: aspC (YBT020_11265).
L-Asparagine => L-Asparaginyl-tRNA(Asn). ATP + L-Asparagine + tRNA(Asn) <=> AMP + Diphosphate + L-Asparaginyl-tRNA(Asn) (R03648, EC 6.1.1.22). Catalysed by asparaginyl-tRNA synthetase: asnC (YBT020_22415).
L-Asparaginyl-tRNA(Asn) => L-Aspartyl-tRNA(Asn). L-Asparaginyl-tRNA(Asn) + L-Glutamate + Orthophosphate + ADP <=> L-Aspartyl-tRNA(Asn) + L-Glutamine + ATP + H2O (R04212, EC 6.3.5.6). Catalysed by aspartyl-tRNA(Asn)/glutamyl-tRNA(Gln) amidotransferase subunit A: gatA (YBT020_01645); aspartyl-tRNA(Asn)/glutamyl-tRNA(Gln) amidotransferase subunit B: gatB (YBT020_01650); aspartyl-tRNA(Asn)/glutamyl-tRNA(Gln) amidotransferase subunit C: gatC (YBT020_01640).
L-Cysteine => L-Cysteinyl-tRNA(Cys). ATP + L-Cysteine + tRNA(Cys) <=> AMP + Diphosphate + L-Cysteinyl-tRNA(Cys) (R03650, EC 6.1.1.16). Catalysed by cysteinyl-tRNA synthetase: cysS (YBT020_00430).
L-Glutamate => L-Glutamyl-tRNA(Gln). ATP + L-Glutamate + tRNA(Gln) <=> AMP + Diphosphate + L-Glutamyl-tRNA(Gln) (R03651, EC 6.1.1.24). Catalysed by nondiscriminating glutamyl-tRNA synthetase: gltX (YBT020_00420).
Glutaminyl-tRNA => L-Glutamyl-tRNA(Gln). Glutaminyl-tRNA + L-Glutamate + Orthophosphate + ADP <=> L-Glutamyl-tRNA(Gln) + L-Glutamine + ATP + H2O (R03905, EC 6.3.5.7). Catalysed by aspartyl-tRNA(Asn)/glutamyl-tRNA(Gln) amidotransferase subunit A: gatA; aspartyl-tRNA(Asn)/glutamyl-tRNA(Gln) amidotransferase subunit B: gatB; aspartyl-tRNA(Asn)/glutamyl-tRNA(Gln) amidotransferase subunit C: gatC.
Glycine => Glycyl-tRNA(Gly). ATP + Glycine + tRNA(Gly) <=> AMP + Diphosphate + Glycyl-tRNA(Gly) (R03654, EC 6.1.1.14). Catalysed by glycyl-tRNA synthetase: YBT020_24135.
L-Histidine => L-Histidyl-tRNA(His). ATP + L-Histidine + tRNA(His) <=> AMP + Diphosphate + L-Histidyl-tRNA(His) (R03655, EC 6.1.1.21). Catalysed by histidyl-tRNA synthetase: YBT020_16375, hisS (YBT020_21690).
L-Isoleucine => L-Isoleucyl-tRNA(Ile). ATP + L-Isoleucine + tRNA(Ile) <=> AMP + Diphosphate + L-Isoleucyl-tRNA(Ile) (R03656, EC 6.1.1.5). Catalysed by isoleucyl-tRNA synthetase: ileS (YBT020_11245), ileS (YBT020_19130).
L-Leucine => L-Leucyl-tRNA. ATP + L-Leucine + tRNA(Leu) <=> AMP + Diphosphate + L-Leucyl-tRNA (R03657, EC 6.1.1.4). Catalysed by leucyl-tRNA synthetase: leuS (YBT020_23335).
L-Lysine => L-Lysyl-tRNA. ATP + L-Lysine + tRNA(Lys) <=> AMP + Diphosphate + L-Lysyl-tRNA (R03658, EC 6.1.1.6). Catalysed by lysyl-tRNA synthetase, class I: lysK (YBT020_12940); lysyl-tRNA synthetase, class II: lysS (YBT020_00370).
L-Methionine => L-Methionyl-tRNA. ATP + L-Methionine + tRNA(Met) <=> AMP + Diphosphate + L-Methionyl-tRNA (R03659, EC 6.1.1.10). Catalysed by methionyl-tRNA synthetase: YBT020_00175.
L-Methionyl-tRNA + 10-Formyltetrahydrofolate <=> Tetrahydrofolate + N-Formylmethionyl-tRNA (R03940, EC 2.1.2.9). Catalysed by methionyl-tRNA formyltransferase: fmt (YBT020_18980).
L-Phenylalanine => L-Phenylalanyl-tRNA(Phe). ATP + L-Phenylalanine + tRNA(Phe) <=> AMP + Diphosphate + L-Phenylalanyl-tRNA(Phe) (R03660, EC 6.1.1.20). Catalysed by phenylalanyl-tRNA synthetase alpha chain: pheS (YBT020_22425); phenylalanyl-tRNA synthetase beta chain: pheT (YBT020_22420).
L-Proline => L-Prolyl-tRNA(Pro). ATP + L-Proline + tRNA(Pro) <=> AMP + Diphosphate + L-Prolyl-tRNA(Pro) (R03661, EC 6.1.1.15). Catalysed by prolyl-tRNA synthetase: YBT020_02515, YBT020_18740.
L-Serine => L-Seryl-tRNA(Ser). ATP + L-Serine + tRNA(Ser) <=> AMP + Diphosphate + L-Seryl-tRNA(Ser) (R03662, EC 6.1.1.11). Catalysed by seryl-tRNA synthetase: YBT020_00065.
L-Threonine => L-Threonyl-tRNA(Thr). ATP + L-Threonine + tRNA(Thr) <=> AMP + Diphosphate + L-Threonyl-tRNA(Thr) (R03663, EC 6.1.1.3). Catalysed by threonyl-tRNA synthetase: YBT020_12115, thrS (YBT020_22505).
L-Tryptophan => L-Tryptophanyl-tRNA(Trp). ATP + L-Tryptophan + tRNA(Trp) <=> AMP + Diphosphate + L-Tryptophanyl-tRNA(Trp) (R03664, EC 6.1.1.2). Catalysed by tryptophanyl-tRNA synthetase: YBT020_06565, YBT020_16505.
L-Valine => L-Valyl-tRNA(Val). ATP + L-Valine + tRNA(Val) <=> AMP + Diphosphate + L-Valyl-tRNA(Val) (R03665, EC 6.1.1.9). Catalysed by valyl-tRNA synthetase: valS (YBT020_21965).
L-Aspartate => L-Aspartyl-tRNA(Asp). tRNA(Asp) + L-Aspartate + ATP <=> L-Aspartyl-tRNA(Asp) + Diphosphate + AMP (R05577, EC 6.1.1.12, 6.1.1.23). Catalysed by aspartyl-tRNA synthetase: aspS (YBT020_21685); nondiscriminating aspartyl-tRNA synthetase: aspC.
L-Glutamate => L-Glutamyl-tRNA(Glu). tRNA(Glu) + L-Glutamate + ATP <=> L-Glutamyl-tRNA(Glu) + Diphosphate + AMP (R05578, EC 6.1.1.24). Catalysed by nondiscriminating glutamyl-tRNA synthetase: gltX.
L-Serine => L-Seryl-tRNA(Sec). ATP + L-Serine + tRNA(Sec) <=> AMP + Diphosphate + L-Seryl-tRNA(Sec) (R08218, EC 6.1.1.11). Catalysed by seryl-tRNA synthetase: YBT020_00065.
L-Seryl-tRNA(Sec) => L-Selenocysteinyl-tRNA(Sec). L-Seryl-tRNA(Sec) + Selenophosphoric acid <=> L-Selenocysteinyl-tRNA(Sec) + Orthophosphate (R08219, EC 2.9.1.1). Catalysed by L-seryl-tRNA(Ser) seleniumtransferase: YBT020_23905.

## Other genes on the map
YBT020_t27394: tRNA-Ala [K14218]
YBT020_t27400: tRNA-Ala [K14218]
YBT020_t27422: tRNA-Ala [K14218]
YBT020_t27440: tRNA-Ala [K14218]
YBT020_t27518: tRNA-Ala [K14218]
YBT020_t27572: tRNA-Ala [K14218]
YBT020_t27418: tRNA-Arg [K14219]
YBT020_t27458: tRNA-Arg [K14219]
YBT020_t27514: tRNA-Arg [K14219]
YBT020_t27576: tRNA-Arg [K14219]
YBT020_t27592: tRNA-Arg [K14219]
YBT020_t27424: tRNA-Asn [K14220]
YBT020_t27442: tRNA-Asn [K14220]
YBT020_t27468: tRNA-Asn [K14220]
YBT020_t27536: tRNA-Asn [K14220]
YBT020_t27550: tRNA-Asn [K14220]
YBT020_t27450: tRNA-Asp [K14221]
YBT020_t27466: tRNA-Asp [K14221]
YBT020_t27478: tRNA-Asp [K14221]
YBT020_t27526: tRNA-Asp [K14221]
YBT020_t27562: tRNA-Asp [K14221]
YBT020_t27596: tRNA-Asp [K14221]
YBT020_t27494: tRNA-Cys [K14222]
YBT020_t27434: tRNA-Gln [K14223]
YBT020_t27452: tRNA-Gln [K14223]
YBT020_t27490: tRNA-Gln [K14223]
YBT020_t27504: tRNA-Gln [K14223]
YBT020_t27404: tRNA-Glu [K14224]
YBT020_t27428: tRNA-Glu [K14224]
YBT020_t27446: tRNA-Glu [K14224]
YBT020_t27472: tRNA-Glu [K14224]
YBT020_t27538: tRNA-Glu [K14224]
YBT020_t27546: tRNA-Glu [K14224]
YBT020_t27598: tRNA-Glu [K14224]
YBT020_t27414: tRNA-Gly [K14225]
YBT020_t27438: tRNA-Gly [K14225]
YBT020_t27462: tRNA-Gly [K14225]
YBT020_t27492: tRNA-Gly [K14225]
YBT020_t27498: tRNA-Gly [K14225]
YBT020_t27510: tRNA-Gly [K14225]
YBT020_t27544: tRNA-Gly [K14225]
YBT020_t27554: tRNA-Gly [K14225]
YBT020_t27580: tRNA-Gly [K14225]
YBT020_t27488: tRNA-His [K14226]
YBT020_t27584: tRNA-His [K14226]
YBT020_t27392: tRNA-Ile [K14227]
YBT020_t27398: tRNA-Ile [K14227]
YBT020_t27534: tRNA-Ile [K14227]
YBT020_t27552: tRNA-Ile [K14227]
YBT020_t27412: tRNA-Leu [K14228]
YBT020_t27416: tRNA-Leu [K14228]
YBT020_t27456: tRNA-Leu [K14228]
YBT020_t27496: tRNA-Leu [K14228]
YBT020_t27508: tRNA-Leu [K14228]
YBT020_t27512: tRNA-Leu [K14228]
YBT020_t27578: tRNA-Leu [K14228]
YBT020_t27582: tRNA-Leu [K14228]
YBT020_t27410: tRNA-Lys [K14229]
YBT020_t27436: tRNA-Lys [K14229]
YBT020_t27454: tRNA-Lys [K14229]
YBT020_t27506: tRNA-Lys [K14229]
YBT020_t27556: tRNA-Lys [K14229]
YBT020_t27600: tRNA-Lys [K14229]
YBT020_t27402: tRNA-Met [K14230]
YBT020_t27464: tRNA-Met [K14230]
YBT020_t27476: tRNA-Met [K14230]
YBT020_t27524: tRNA-Met [K14230]
YBT020_t27542: tRNA-Met [K14230]
YBT020_t27564: tRNA-Met [K14230]
YBT020_t27568: tRNA-Met [K14230]
YBT020_t27570: tRNA-Met [K14230]
YBT020_t27590: tRNA-Met [K14230]
YBT020_t28686: tRNA-Met [K14230]
YBT020_t29433: tRNA-Met [K14230]
YBT020_t27480: tRNA-Phe [K14231]
YBT020_t27528: tRNA-Phe [K14231]
YBT020_t27560: tRNA-Phe [K14231]
YBT020_t27594: tRNA-Phe [K14231]
YBT020_t27420: tRNA-Pro [K14232]
YBT020_t27460: tRNA-Pro [K14232]
YBT020_t27516: tRNA-Pro [K14232]
YBT020_t27574: tRNA-Pro [K14232]
YBT020_t27396: tRNA-Ser [K14233]
YBT020_t27444: tRNA-Ser [K14233]
YBT020_t27470: tRNA-Ser [K14233]
YBT020_t27520: tRNA-Ser [K14233]
YBT020_t27522: tRNA-Ser [K14233]
YBT020_t27548: tRNA-Ser [K14233]
YBT020_t27566: tRNA-Ser [K14233]
YBT020_t27408: tRNA-Thr [K14234]
YBT020_t27426: tRNA-Thr [K14234]
YBT020_t27482: tRNA-Thr [K14234]
YBT020_t27530: tRNA-Thr [K14234]
YBT020_t27558: tRNA-Thr [K14234]
YBT020_t27586: tRNA-Thr [K14234]
YBT020_t27486: tRNA-Trp [K14235]
YBT020_t27532: tRNA-Trp [K14235]
YBT020_t27432: tRNA-Tyr [K14236]
YBT020_t27484: tRNA-Tyr [K14236]
YBT020_t27502: tRNA-Tyr [K14236]
YBT020_t27406: tRNA-Val [K14237]
YBT020_t27430: tRNA-Val [K14237]
YBT020_t27448: tRNA-Val [K14237]
YBT020_t27474: tRNA-Val [K14237]
YBT020_t27500: tRNA-Val [K14237]
YBT020_t27540: tRNA-Val [K14237]
YBT020_t27588: tRNA-Val [K14237]

## Compounds on the reference map, across all species
L-Glutamate; Glycine; L-Alanine; L-Lysine; L-Aspartate; L-Arginine; L-Glutamine; L-Serine; L-Methionine; L-Tryptophan; L-Phenylalanine; L-Tyrosine; L-Cysteine; Tetrahydrofolate; L-Leucine; L-Histidine; L-Proline; L-Asparagine; L-Valine; L-Threonine; 10-Formyltetrahydrofolate; L-Isoleucine; L-Alanyl-tRNA; O-Phospho-L-serine; L-Lysyl-tRNA; L-Leucyl-tRNA; L-Arginyl-tRNA(Arg); Glutaminyl-tRNA; Glycyl-tRNA(Gly); L-Methionyl-tRNA; L-Seryl-tRNA(Ser); L-Valyl-tRNA(Val); L-Prolyl-tRNA(Pro); L-Tyrosyl-tRNA(Tyr); L-Aspartyl-tRNA(Asp); L-Glutamyl-tRNA(Glu); L-Histidyl-tRNA(His); L-Threonyl-tRNA(Thr); L-Cysteinyl-tRNA(Cys); L-Isoleucyl-tRNA(Ile); N-Formylmethionyl-tRNA; L-Asparaginyl-tRNA(Asn); L-Phenylalanyl-tRNA(Phe); L-Tryptophanyl-tRNA(Trp); L-Glutamyl-tRNA(Gln); L-Aspartyl-tRNA(Asn); L-Seryl-tRNA(Sec); L-Selenocysteinyl-tRNA(Sec); L-Pyrrolysine; O-Phosphoseryl-tRNA(Sec); O-Phosphoseryl-tRNA(Cys); L-Pyrrolysyl-tRNA(Pyl)

This pathway is Aminoacyl-tRNA biosynthesis - Bacillus thuringiensis serovar finitimus YBT-020.
KEGG pathway btf00970
Class: Genetic Information Processing > Translation
